Path2Models BMID000000141797: Isoquinoline alkaloid biosynthesis
Organism: Streptococcus uberis (strain ATCC BAA-854 / 0140J)
2 reactions and 1 gene.
The model assigns no subsystems; reactions are grouped by the KEGG pathway of their KEGG reaction, so a group may be only a fragment of its pathway. Arrows are two-way because the pipeline did not curate directions.

- 2-oxoglutarate + L-tyrosine zwitterion ⇌ 3-(4-hydroxyphenyl)pyruvate + L-glutamate in the intracellular. L-tyrosine:2-oxoglutarate aminotransferase (EC 2.6.1.1, 2.6.1.5, 2.6.1.57, 2.6.1.9), encoded by SUB0639. KEGG R00734.
- H(+) + H2O + dioxygen + L-tyrosine zwitterion ⇌ H(+) + NH4(+) + 3-(4-hydroxyphenyl)pyruvate + hydrogen peroxide in the intracellular. L-Tyrosine:oxygen oxidoreductase (deaminating) (EC 1.4.3.2), encoded by SUB0639. KEGG R00729.